AGORA2 Bacteroides fragilis CL05T00C42: Bile acid metabolism
Organism: Bacteroides fragilis CL05T00C42
5 reactions.

reaction | equation | compartment | EC | gene rule | PMID
Glycochenodeoxycholate hydrolysis by bile salt hydrolase (EC 3.5.1.24), periplasmatic | glycochenodeoxycholate + Water -> chenodeoxycholate + Glycine + proton | periplasm | - | - | -
Glycodeoxycholate hydrolysis by bile salt hydrolase (EC 3.5.1.24), periplasmatic | Glycodeoxycholic Acid + Water -> deoxycholic acid + Glycine + proton | periplasm | - | - | -
Taurochenodeoxycholate hydrolysis by bile salt hydrolase (EC 3.5.1.24, EC 3.5.1.74), periplasmatic | Water + taurochenodeoxycholate -> chenodeoxycholate + proton + Taurine | periplasm | - | - | -
Taurocholate hydrolysis by bile salt hydrolase (EC 3.5.1.24), periplasmatic | Water + taurocholate -> Cholate + proton + Taurine | periplasm | - | - | -
Taurodeoxycholate hydrolysis by bile salt hydrolase (EC 3.5.1.24), periplasmatic | Water + Taurodeoxycholic acid -> deoxycholic acid + Taurine | periplasm | - | - | -